Cardiolipin Biosynthesis CL(8:0/13:0/15:0/22:0) (SMP0305471)

Organism: Mus musculus
Category: Metabolite Pathway / Metabolic

Summary:
Cardiolipin (CL) is an important component of the inner mitochondrial membrane where it constitutes about 20% of the total lipid composition. It is essential for the optimal function of numerous enzymes that are involved in mitochondrial energy metabolism (Wikipedia). Cardiolipin biosynthesis occurs mainly in the mitochondria, but there also exists an alternative synthesis route for CDP-diacylglycerol that takes place in the endoplasmic reticulum. This second route may supplement this pathway. All membrane-localized enzymes are coloured dark green in the image. First, dihydroxyacetone phosphate (or glycerone phosphate) from glycolysis is used by the cytosolic enzyme glycerol-3-phosphate dehydrogenase [NAD(+)] to synthesize sn-glycerol 3-phosphate. Second, the mitochondrial outer membrane enzyme glycerol-3-phosphate acyltransferase esterifies an acyl-group to the sn-1 position of sn-glycerol 3-phosphate to form 1-acyl-sn-glycerol 3-phosphate (lysophosphatidic acid or LPA). Third, the enzyme 1-acyl-sn-glycerol-3-phosphate acyltransferase converts LPA into phosphatidic acid (PA or 1,2-diacyl-sn-glycerol 3-phosphate) by esterifying an acyl-group to the sn-2 position of the glycerol backbone. PA is then transferred to the inner mitochondrial membrane to continue cardiolipin synthesis. Fourth, magnesium-dependent phosphatidate cytidylyltransferase catalyzes the conversion of PA into CDP-diacylglycerol. Fifth, CDP-diacylglycerol--glycerol-3-phosphate 3-phosphatidyltransferase synthesizes phosphatidylglycerophosphate (PGP). Sixth, phosphatidylglycerophosphatase and protein-tyrosine phosphatase dephosphorylates PGP to form phosphatidylglycerol (PG). Last, cardiolipin synthase catalyzes the synthesis of cardiolipin by transferring a phosphatidyl group from a second CDP-diacylglycerol to PG. It requires a divalent metal cation cofactor.

Proteins:
Glycerol-3-phosphate dehydrogenase [NAD(+)], cytoplasmic (Gpd1, P13707); Glycerol-3-phosphate dehydrogenase [NAD(+)], cytoplasmic (Gpd1, Q5DTS5); 1-Acyl-sn-glycerol-3-phosphate acyltransferase epsilon (Agpat5, Q9D1E8); 1-acyl-sn-glycerol-3-phosphate acyltransferase epsilon (Agpat5, Q8CGN6); Phosphatidate cytidylyltransferase 2 (Cds2, Q99L43); Phosphatidate cytidylyltransferase 2 (Cds2, Q6NSU1); CDP-diacylglycerol--glycerol-3-phosphate 3-phosphatidyltransferase, mitochondrial (Pgs1, Q8BHF7); CDP-diacylglycerol--glycerol-3-phosphate 3-phosphatidyltransferase, mitochondrial (Pgs1, Q8R4R7); Phosphatidylglycerophosphatase and protein-tyrosine phosphatase 1 (Ptpmt1, Q66GT5); Phosphatidylglycerophosphatase and protein-tyrosine phosphatase 1 (Ptpmt1, Q9D622); Glycerol-3-phosphate acyltransferase; Cardiolipin synthase

Genes in the diagram:
Gpam, Crls1

Metabolites:
CDP-DG(15:0/22:0); Coenzyme A; Cytidine monophosphate; Cytidine triphosphate; Dihydroxyacetone phosphate; Glycerol 3-phosphate; Hydrogen Ion; LysoPA(8:0/0:0); NAD; NADH; Octanoyl-CoA; PA(8:0/13:0); PG(16:0/16:0); Phosphate; Pyrophosphate; Tridecanoyl-CoA; Water

Reactions among these elements:
1. Dihydroxyacetone phosphate + NADH => Glycerol 3-phosphate + NAD; catalyst: Glycerol-3-phosphate dehydrogenase [NAD(+)], cytoplasmic (Gpd1)
2. Octanoyl-CoA + Glycerol 3-phosphate => Coenzyme A + LysoPA(8:0/0:0); catalyst: Glycerol-3-phosphate acyltransferase (Gpam)
3. LysoPA(8:0/0:0) + Tridecanoyl-CoA => Coenzyme A + PA(8:0/13:0); catalyst: 1-Acyl-sn-glycerol-3-phosphate acyltransferase epsilon

References:
PMID 3027100, PMID 3755721, PMID 3015943, PMID 1721057, PMID 16682971, PMID 16141072